Pathway: Metabolic pathways - Medicago truncatula (barrel medic) (part 2 of 14)
KEGG pathway mtr01100
Organism: Medicago truncatula (barrel medic) (Eukaryotes > Plants > Eudicots > Pea family)
Projected from a reference pathway through KEGG orthologs, so not all of it need apply to this organism.

[N-glycan precursor biosynthesis (module M00055, complete in this genome)]
Step 6: (GlcNAc)2 (Man)3 (PP-Dol)1 <=> (GlcNAc)2 (Man)4 (PP-Dol)1. G00005 + GDP-D-mannose <=> G10526 + GDP (R06127, EC 2.4.1.131). Catalysed by alpha-1,2-mannosyltransferase: 25500706.
Step 7: (GlcNAc)2 (Man)4 (PP-Dol)1 <=> (GlcNAc)2 (Man)5 (PP-Dol)1. G10526 + GDP-D-mannose <=> G00006 + GDP (R06128, EC 2.4.1.131). Catalysed by alpha-1,2-mannosyltransferase: 25500706.
Step 8: (GlcNAc)2 (Man)5 (PP-Dol)1 <=> (GlcNAc)2 (Man)6 (PP-Dol)1. Dolichyl phosphate D-mannose + G00006 <=> Dolichyl phosphate + G10595 (R06258, EC 2.4.1.258). Catalysed by alpha-1,3-mannosyltransferase: 11434786.
Step 9: (GlcNAc)2 (Man)6 (PP-Dol)1 <=> (GlcNAc)2 (Man)7 (PP-Dol)1. Dolichyl phosphate D-mannose + G10595 <=> Dolichyl phosphate + G10596 (R06259, EC 2.4.1.259). Catalysed by alpha-1,2-mannosyltransferase: 11406853.
Step 10: (GlcNAc)2 (Man)7 (PP-Dol)1 <=> (GlcNAc)2 (Man)8 (PP-Dol)1. Dolichyl phosphate D-mannose + G10596 <=> Dolichyl phosphate + G10597 (R06260, EC 2.4.1.260). Catalysed by alpha-1,6-mannosyltransferase: 25500106.
Step 11: (GlcNAc)2 (Man)8 (PP-Dol)1 <=> (GlcNAc)2 (Man)9 (PP-Dol)1. Dolichyl phosphate D-mannose + G10597 <=> Dolichyl phosphate + G00007 (R06261, EC 2.4.1.261). Catalysed by alpha-1,2-mannosyltransferase: 11406853.
Step 12: From the substrate of step 1: Dolichyl phosphate <=> Dolichyl beta-D-glucosyl phosphate. UDP-glucose + Dolichyl phosphate <=> UDP + Dolichyl beta-D-glucosyl phosphate (R01005, EC 2.4.1.117). Catalysed by dolichyl-phosphate beta-glucosyltransferase: 11446868.
Step 13: Dolichyl beta-D-glucosyl phosphate + (GlcNAc)2 (Man)9 (PP-Dol)1 <=> (Glc)1 (GlcNAc)2 (Man)9 (PP-Dol)1. Dolichyl D-glucosyl phosphate + G00007 <=> Dolichyl phosphate + G10598 (R06262, EC 2.4.1.267). Catalysed by alpha-1,3-glucosyltransferase: 25495617.
Step 14: (Glc)1 (GlcNAc)2 (Man)9 (PP-Dol)1 <=> (Glc)2 (GlcNAc)2 (Man)9 (PP-Dol)1. Dolichyl D-glucosyl phosphate + G10598 <=> Dolichyl phosphate + G10599 (R06263, EC 2.4.1.265). Catalysed by alpha-1,3-glucosyltransferase: 11426681, 120577389.
Step 15: (Glc)2 (GlcNAc)2 (Man)9 (PP-Dol)1 <=> (Glc)3 (GlcNAc)2 (Man)9 (PP-Dol)1. Dolichyl D-glucosyl phosphate + G10599 <=> Dolichyl phosphate + G00008 (R06264, EC 2.4.1.256). Catalysed by alpha-1,2-glucosyltransferase: 11413460.

[Reductive pentose phosphate cycle (Calvin cycle) (module M00165, complete in this genome)]
Step 1: CO2 + D-Ribulose 1,5-bisphosphate <=> 3-Phospho-D-glycerate. D-Ribulose 1,5-bisphosphate + CO2 + H2O <=> 2 3-Phospho-D-glycerate (R00024, EC 4.1.1.39). Catalysed by ribulose-bisphosphate carboxylase large chain: 120576791, 120579494, 120580073, 120580927, rbcL (5333101); ribulose-bisphosphate carboxylase small chain: 112416064, 11420076, 11446762, 25497418, 25497422, 25497424, 25497425.
Step 2: 3-Phospho-D-glycerate <=> 3-Phospho-D-glyceroyl phosphate. ATP + 3-Phospho-D-glycerate <=> ADP + 3-Phospho-D-glyceroyl phosphate (R01512, EC 2.7.2.3). Catalysed by phosphoglycerate kinase: 11421966, 11424739, 11441786, 25495634.
Step 3: 3-Phospho-D-glyceroyl phosphate <=> D-Glyceraldehyde 3-phosphate. D-Glyceraldehyde 3-phosphate + Orthophosphate + NAD+ <=> 3-Phospho-D-glyceroyl phosphate + NADH + H+ (R01061, EC 1.2.1.12). Catalysed by glyceraldehyde 3-phosphate dehydrogenase (phosphorylating): 11407960, 11425454, 11441068, 25495698. Alternatively: D-Glyceraldehyde 3-phosphate + Orthophosphate + NADP+ <=> 3-Phospho-D-glyceroyl phosphate + NADPH + H+ (R01063, EC 1.2.1.13). Catalysed by glyceraldehyde-3-phosphate dehydrogenase (NADP+) (phosphorylating): 11428156, 11437530.
Step 4: D-Glyceraldehyde 3-phosphate <=> Glycerone phosphate (R01015, EC 5.3.1.1). Catalysed by triosephosphate isomerase (TIM): 25487887, 25499344.
Step 5: D-Glyceraldehyde 3-phosphate + Glycerone phosphate <=> D-Fructose 1,6-bisphosphate. D-Fructose 1,6-bisphosphate <=> Glycerone phosphate + D-Glyceraldehyde 3-phosphate (R01068, EC 4.1.2.13). Catalysed by fructose-bisphosphate aldolase, class I: 11433706, 11440200, 11445395, 120576861, 25483885, 25485453, 25492390, 25494828.
Step 6: D-Fructose 1,6-bisphosphate <=> D-Fructose 6-phosphate. D-Fructose 1,6-bisphosphate + H2O <=> D-Fructose 6-phosphate + Orthophosphate (R00762, EC 3.1.3.11). Catalysed by fructose-1,6-bisphosphatase I: 11416430, 11430747, 25496103, 25498664.
Step 7: D-Fructose 6-phosphate + D-Glyceraldehyde 3-phosphate <=> D-Erythrose 4-phosphate + D-Xylulose 5-phosphate (R01067, EC 2.2.1.1). Catalysed by transketolase: 11423341, 11424367.
Step 8: D-Erythrose 4-phosphate + Glycerone phosphate <=> Sedoheptulose 1,7-bisphosphate. Sedoheptulose 1,7-bisphosphate <=> Glycerone phosphate + D-Erythrose 4-phosphate (R01829, EC 4.1.2.13). Catalysed by fructose-bisphosphate aldolase, class I: 11433706, 11440200, 11445395, 120576861, 25483885, 25485453, 25492390, 25494828.
Step 9: From the product of step 7: D-Erythrose 4-phosphate + D-Fructose 6-phosphate <=> Sedoheptulose 7-phosphate + D-Glyceraldehyde 3-phosphate. Sedoheptulose 7-phosphate + D-Glyceraldehyde 3-phosphate <=> D-Erythrose 4-phosphate + D-Fructose 6-phosphate (R08575, EC 2.2.1.2). Catalysed by transaldolase: 11406940, 11410681, 25501975.
Step 10: From the product of step 8: Sedoheptulose 1,7-bisphosphate <=> Sedoheptulose 7-phosphate. Sedoheptulose 1,7-bisphosphate + H2O <=> Sedoheptulose 7-phosphate + Orthophosphate (R01845, EC 3.1.3.37). Catalysed by sedoheptulose-bisphosphatase: 11408199.
Step 11: Sedoheptulose 7-phosphate + D-Glyceraldehyde 3-phosphate <=> D-Ribose 5-phosphate + D-Xylulose 5-phosphate (R01641, EC 2.2.1.1). Catalysed by transketolase: 11423341, 11424367.
Step 12: D-Ribose 5-phosphate <=> D-Ribulose 5-phosphate (R01056, EC 5.3.1.6). Catalysed by ribose 5-phosphate isomerase A: 11409058, 11410188, 11421390.
Step 13: From the product of step 11: D-Xylulose 5-phosphate <=> D-Ribulose 5-phosphate. D-Ribulose 5-phosphate <=> D-Xylulose 5-phosphate (R01529, EC 5.1.3.1). Catalysed by ribulose-phosphate 3-epimerase: 25490535, 25493830, 25497874.
Step 14: D-Ribulose 5-phosphate <=> D-Ribulose 1,5-bisphosphate. ATP + D-Ribulose 5-phosphate <=> ADP + D-Ribulose 1,5-bisphosphate (R01523, EC 2.7.1.19). Catalysed by phosphoribulokinase: 11412336.

[Monolignol biosynthesis, phenylalanine/tyrosine => monolignol (module M00039, complete in this genome)]
Step 1: L-Phenylalanine <=> trans-Cinnamate. L-Phenylalanine <=> trans-Cinnamate + Ammonia (R00697, EC 4.3.1.24). Catalysed by phenylalanine ammonia-lyase: 11414166, 11429351, 11434138, 120576914, 25487825, 25499316, 25499317.
Step 2: trans-Cinnamate <=> 4-Coumarate. trans-Cinnamate + [Reduced NADPH---hemoprotein reductase] + Oxygen <=> 4-Coumarate + [Oxidized NADPH---hemoprotein reductase] + H2O (R02253, EC 1.14.14.91). Catalysed by trans-cinnamate 4-monooxygenase: 11442075, 25485521.
Step 3: New starting compound: L-Tyrosine <=> 4-Coumarate. Reaction R00737. No gene is listed for this step.
Step 4: 4-Coumarate <=> p-Coumaroyl-CoA. ATP + 4-Coumarate + CoA <=> AMP + Diphosphate + p-Coumaroyl-CoA (R01616, EC 6.2.1.12). Catalysed by 4-coumarate--CoA ligase: 11406508, 11410073, 11414035, 11419136, 11426040, 11429318, 11431202, 11441228, 25487863, 25488009, 25490723, 25492399, 25494254.
Step 5: p-Coumaroyl-CoA <=> 4-Hydroxycinnamyl aldehyde. 4-Hydroxycinnamyl aldehyde + CoA + NADP+ <=> p-Coumaroyl-CoA + NADPH + H+ (R01615, EC 1.2.1.44). Catalysed by cinnamoyl-CoA reductase: 11424763, 25487973.
Step 6: 4-Hydroxycinnamyl aldehyde <=> 4-Coumaryl alcohol. 4-Hydroxycinnamyl aldehyde + NADPH + H+ <=> 4-Coumaryl alcohol + NADP+ (R07437, EC 1.1.1.195). Catalysed by cinnamyl-alcohol dehydrogenase: 11420425, 11421609, 11438406, 25485411; cinnamyl-alcohol dehydrogenase: 11416804, 25493365, 25493366.
Step 7: From the product of step 4: p-Coumaroyl-CoA <=> 4-Coumaroylshikimate. p-Coumaroyl-CoA + Shikimate <=> CoA + 4-Coumaroylshikimate (R02416, EC 2.3.1.133). Catalysed by shikimate O-hydroxycinnamoyltransferase: 11413387, 11415221, 11428237, 11431043, 11437276, 11438044, 11439545, 11441023, 11441050, 11443511, 11446012, 11446414, 25486922, 25487997, 25491195.
Step 8: 4-Coumaroylshikimate <=> 5-O-Caffeoylshikimic acid. 4-Coumaroylshikimate + [Reduced NADPH---hemoprotein reductase] + Oxygen <=> 5-O-Caffeoylshikimic acid + [Oxidized NADPH---hemoprotein reductase] + H2O (R06582, EC 1.14.14.96). Catalysed by 5-O-(4-coumaroyl)-D-quinate 3'-monooxygenase: 120576930.
Step 9: 5-O-Caffeoylshikimic acid <=> Caffeoyl-CoA. 5-O-Caffeoylshikimic acid + CoA <=> Caffeoyl-CoA + Shikimate (R07433, EC 2.3.1.133). Catalysed by shikimate O-hydroxycinnamoyltransferase: 11413387, 11415221, 11428237, 11431043, 11437276, 11438044, 11439545, 11441023, 11441050, 11443511, 11446012, 11446414, 25486922, 25487997, 25491195.
Step 10: Caffeoyl-CoA <=> Feruloyl-CoA. S-Adenosyl-L-methionine + Caffeoyl-CoA <=> S-Adenosyl-L-homocysteine + Feruloyl-CoA (R01942, EC 2.1.1.104). Catalysed by caffeoyl-CoA O-methyltransferase: 11407567, 11439410, 11446939, 25493320, 25493460, 25493461, 25493481, 25493490, 25500555.
Step 11: Feruloyl-CoA <=> Coniferyl aldehyde. Coniferyl aldehyde + CoA + NADP+ <=> Feruloyl-CoA + NADPH + H+ (R02193, EC 1.2.1.44). Catalysed by cinnamoyl-CoA reductase: 11424763, 25487973.
Step 12: Coniferyl aldehyde <=> Coniferyl alcohol. Coniferyl alcohol + NADP+ <=> Coniferyl aldehyde + NADPH + H+ (R02593, EC 1.1.1.195). Catalysed by cinnamyl-alcohol dehydrogenase: 11420425, 11421609, 11438406, 25485411; cinnamyl-alcohol dehydrogenase: 11416804, 25493365, 25493366.
Step 13: From the product of step 11: Coniferyl aldehyde <=> 5-Hydroxyconiferaldehyde. Coniferyl aldehyde + NADPH + H+ + Oxygen <=> 5-Hydroxyconiferaldehyde + NADP+ + H2O (R06572, EC 1.14.13.-). Catalysed by ferulate-5-hydroxylase: 11411326, 11414355, 11440199.
Step 14: 5-Hydroxyconiferaldehyde <=> Sinapoyl aldehyde. 5-Hydroxyconiferaldehyde + S-Adenosyl-L-methionine <=> Sinapoyl aldehyde + S-Adenosyl-L-homocysteine (R06576, EC 2.1.1.68). Catalysed by caffeic acid 3-O-methyltransferase / acetylserotonin O-methyltransferase / flavone 3'-O-methyltransferase: 11417290, 11421675, 11428411, 11428747, 25481245, 25501422, 25501425, 25501426, 25501428, 25501432.
Step 15: Sinapoyl aldehyde <=> Sinapyl alcohol. Sinapyl alcohol + NADP+ <=> Sinapoyl aldehyde + NADPH + H+ (R03918, EC 1.1.1.195). Catalysed by cinnamyl-alcohol dehydrogenase: 11420425, 11421609, 11438406, 25485411; cinnamyl-alcohol dehydrogenase: 11416804, 25493365, 25493366.

[Citrate cycle (TCA cycle, Krebs cycle) (module M00009, complete in this genome)]
Step 1: Acetyl-CoA + Oxaloacetate <=> Citrate. Citrate + CoA <=> Acetyl-CoA + H2O + Oxaloacetate (R00351, EC 2.3.3.1). Catalysed by citrate synthase: 11437065, 11445289, 25486862.
Step 2: Citrate <=> Isocitrate. Citrate <=> cis-Aconitate + H2O (R01325, EC 4.2.1.3). Catalysed by aconitate hydratase: 11416041, 11421844, 11440920. Then: Isocitrate <=> cis-Aconitate + H2O (R01900, EC 4.2.1.3). Catalysed by aconitate hydratase: 11416041, 11421844, 11440920. Alternatively: Citrate <=> Isocitrate (R01324, EC 4.2.1.3). Catalysed by aconitate hydratase: 11416041, 11421844, 11440920.
Step 3: Isocitrate <=> 2-Oxoglutarate. Isocitrate + NADP+ <=> Oxalosuccinate + NADPH + H+ (R01899, EC 1.1.1.42). Catalysed by isocitrate dehydrogenase: 11419675, 11425956, 11445769. Then: Oxalosuccinate <=> 2-Oxoglutarate + CO2 (R00268, EC 1.1.1.42). Catalysed by isocitrate dehydrogenase: 11419675, 11425956, 11445769. Alternatively: Isocitrate + NADP+ <=> 2-Oxoglutarate + CO2 + NADPH + H+ (R00267, EC 1.1.1.42). Catalysed by isocitrate dehydrogenase: 11419675, 11425956, 11445769. Alternatively: Isocitrate + NAD+ <=> 2-Oxoglutarate + CO2 + NADH + H+ (R00709, EC 1.1.1.41). Catalysed by isocitrate dehydrogenase (NAD+): 11409879, 11420892, 11434137, 11442733.
Step 4: 2-Oxoglutarate + Enzyme N6-(lipoyl)lysine => [Dihydrolipoyllysine-residue succinyltransferase] S-succinyldihydrolipoyllysine. 2-Oxoglutarate + Thiamin diphosphate <=> 3-Carboxy-1-hydroxypropyl-ThPP + CO2 (R00621, EC 1.2.4.2). Catalysed by 2-oxoglutarate dehydrogenase E1 component: 11443322, 25485706. Then: 3-Carboxy-1-hydroxypropyl-ThPP + Enzyme N6-(lipoyl)lysine <=> [Dihydrolipoyllysine-residue succinyltransferase] S-succinyldihydrolipoyllysine + Thiamin diphosphate (R03316, EC 1.2.4.2). Catalysed by 2-oxoglutarate dehydrogenase E1 component: 11443322, 25485706. Alternatively: 2-Oxoglutarate + Enzyme N6-(lipoyl)lysine <=> [Dihydrolipoyllysine-residue succinyltransferase] S-succinyldihydrolipoyllysine + CO2 (R01700, EC 1.2.4.2). Catalysed by 2-oxoglutarate dehydrogenase E1 component: 11443322, 25485706.
Step 5: [Dihydrolipoyllysine-residue succinyltransferase] S-succinyldihydrolipoyllysine => Succinyl-CoA + Enzyme N6-(dihydrolipoyl)lysine. Succinyl-CoA + Enzyme N6-(dihydrolipoyl)lysine <=> CoA + [Dihydrolipoyllysine-residue succinyltransferase] S-succinyldihydrolipoyllysine (R02570, EC 2.3.1.61). Catalysed by 2-oxoglutarate dehydrogenase E2 component (dihydrolipoamide succinyltransferase): 11419773, 11442277.
Step 6: Enzyme N6-(dihydrolipoyl)lysine <=> Enzyme N6-(lipoyl)lysine. Enzyme N6-(dihydrolipoyl)lysine + NAD+ <=> Enzyme N6-(lipoyl)lysine + NADH + H+ (R07618, EC 1.8.1.4). Catalysed by dihydrolipoyl dehydrogenase: 11408806, 11422305, 25494137.
Step 7: Succinyl-CoA <=> Succinate. GTP + Succinate + CoA <=> GDP + Orthophosphate + Succinyl-CoA (R00432, EC 6.2.1.4). Catalysed by succinyl-CoA synthetase alpha subunit: 11414653; succinyl-CoA synthetase beta subunit: 25484225. Alternatively: ITP + Succinate + CoA <=> IDP + Orthophosphate + Succinyl-CoA (R00727, EC 6.2.1.4). Catalysed by succinyl-CoA synthetase alpha subunit: 11414653; succinyl-CoA synthetase beta subunit: 25484225.
Step 8: Succinate <=> Fumarate. Quinone + Succinate <=> Hydroquinone + Fumarate (R02164, EC 1.3.5.1). Catalysed by succinate dehydrogenase (ubiquinone) flavoprotein subunit: 11405633; succinate dehydrogenase (ubiquinone) iron-sulfur subunit: 25479657, 25485801; succinate dehydrogenase (ubiquinone) cytochrome b560 subunit: 11443418; succinate dehydrogenase (ubiquinone) subunit 4: 11436549.
Step 9: Fumarate <=> (S)-Malate. (S)-Malate <=> Fumarate + H2O (R01082, EC 4.2.1.2). Catalysed by fumarate hydratase, class II: 11428376.
Step 10: (S)-Malate <=> Oxaloacetate. (S)-Malate + NAD+ <=> Oxaloacetate + NADH + H+ (R00342, EC 1.1.1.37). Catalysed by malate dehydrogenase: 11430390, 11436578, 25484448; malate dehydrogenase: 11405683, 11420535, 120580136, 25502524.

[Tocopherol/tocotorienol biosynthesis, homogentisate + phytyl/geranylgeranyl-PP => tocopherol/tocotorienol (module M00112, complete in this genome)]
Step 1: Phytyl diphosphate + Homogentisate <=> 2-Methyl-6-phytylquinol. Phytyl diphosphate + Homogentisate <=> 2-Methyl-6-phytylquinol + Diphosphate + CO2 (R07500, EC 2.5.1.115). Catalysed by homogentisate phytyltransferase / homogentisate geranylgeranyltransferase: 11424708.
Step 2: 2-Methyl-6-phytylquinol <=> 2,3-Dimethyl-5-phytylquinol. 2-Methyl-6-phytylquinol + S-Adenosyl-L-methionine <=> 2,3-Dimethyl-5-phytylquinol + S-Adenosyl-L-homocysteine (R07501, EC 2.1.1.295). Catalysed by MPBQ/MSBQ methyltransferase: 11429739, 25484476.
Step 3: 2,3-Dimethyl-5-phytylquinol <=> gamma-Tocopherol (R07502, EC 5.5.1.24). Catalysed by tocopherol cyclase: 25490120.
Step 4: gamma-Tocopherol <=> alpha-Tocopherol. S-Adenosyl-L-methionine + gamma-Tocopherol <=> S-Adenosyl-L-homocysteine + alpha-Tocopherol (R07236, EC 2.1.1.95). Catalysed by tocopherol O-methyltransferase: 25481971.
Step 5: From the product of step 1: 2-Methyl-6-phytylquinol <=> delta-Tocopherol (R07503, EC 5.5.1.24). Catalysed by tocopherol cyclase: 25490120.
Step 6: delta-Tocopherol <=> beta-Tocopherol. delta-Tocopherol + S-Adenosyl-L-methionine <=> beta-Tocopherol + S-Adenosyl-L-homocysteine (R07504, EC 2.1.1.95). Catalysed by tocopherol O-methyltransferase: 25481971.
Step 7: From the substrate of step 1: Geranylgeranyl diphosphate + Homogentisate <=> 6-Geranylgeranyl-2-methylbenzene-1,4-diol. Geranylgeranyl diphosphate + Homogentisate <=> Diphosphate + 6-Geranylgeranyl-2-methylbenzene-1,4-diol + CO2 (R10708, EC 2.5.1.116). Catalysed by homogentisate phytyltransferase / homogentisate geranylgeranyltransferase: 11424708.
Step 8: 6-Geranylgeranyl-2-methylbenzene-1,4-diol <=> 6-Geranylgeranyl-2,3-dimethylbenzene-1,4-diol. S-Adenosyl-L-methionine + 6-Geranylgeranyl-2-methylbenzene-1,4-diol <=> S-Adenosyl-L-homocysteine + 6-Geranylgeranyl-2,3-dimethylbenzene-1,4-diol (R10710, EC 2.1.1.295). Catalysed by MPBQ/MSBQ methyltransferase: 11429739, 25484476.
Step 9: 6-Geranylgeranyl-2,3-dimethylbenzene-1,4-diol <=> gamma-Tocotrienol. gamma-Tocotrienol <=> 6-Geranylgeranyl-2,3-dimethylbenzene-1,4-diol (R10624, EC 5.5.1.24). Catalysed by tocopherol cyclase: 25490120.
Step 10: gamma-Tocotrienol <=> alpha-Tocotrienol. S-Adenosyl-L-methionine + gamma-Tocotrienol <=> S-Adenosyl-L-homocysteine + alpha-Tocotrienol (R10491, EC 2.1.1.95). Catalysed by tocopherol O-methyltransferase: 25481971.
Step 11: From the product of step 7: 6-Geranylgeranyl-2-methylbenzene-1,4-diol <=> delta-Tocotrienol. delta-Tocotrienol <=> 6-Geranylgeranyl-2-methylbenzene-1,4-diol (R10623, EC 5.5.1.24). Catalysed by tocopherol cyclase: 25490120.
Step 12: delta-Tocotrienol <=> beta-Tocotrienol. S-Adenosyl-L-methionine + delta-Tocotrienol <=> S-Adenosyl-L-homocysteine + beta-Tocotrienol (R10492, EC 2.1.1.95). Catalysed by tocopherol O-methyltransferase: 25481971.

[Tetrahydrofolate biosynthesis, GTP => THF (module M00126, complete in this genome)]
Step 1: GTP <=> Formamidopyrimidine nucleoside triphosphate. GTP + H2O <=> Formamidopyrimidine nucleoside triphosphate (R00428, EC 3.5.4.16). Catalysed by GTP cyclohydrolase IA: 11438476, 25500271, 25500428.
Step 2: Formamidopyrimidine nucleoside triphosphate <=> 2,5-Diaminopyrimidine nucleoside triphosphate. Formamidopyrimidine nucleoside triphosphate + H2O <=> 2,5-Diaminopyrimidine nucleoside triphosphate + Formate (R05046, EC 3.5.4.16). Catalysed by GTP cyclohydrolase IA: 11438476, 25500271, 25500428.
Step 3: 2,5-Diaminopyrimidine nucleoside triphosphate <=> 2,5-Diamino-6-(5'-triphosphoryl-3',4'-trihydroxy-2'-oxopentyl)-amino-4-oxopyrimidine (R05048, EC 3.5.4.16). Catalysed by GTP cyclohydrolase IA: 11438476, 25500271, 25500428.
Step 4: 2,5-Diamino-6-(5'-triphosphoryl-3',4'-trihydroxy-2'-oxopentyl)-amino-4-oxopyrimidine <=> 7,8-Dihydroneopterin 3'-triphosphate. 7,8-Dihydroneopterin 3'-triphosphate + H2O <=> 2,5-Diamino-6-(5'-triphosphoryl-3',4'-trihydroxy-2'-oxopentyl)-amino-4-oxopyrimidine (R04639, EC 3.5.4.16). Catalysed by GTP cyclohydrolase IA: 11438476, 25500271, 25500428.
Step 5: 7,8-Dihydroneopterin 3'-triphosphate <=> Dihydroneopterin phosphate. Reaction R04638. No gene is listed for this step.
Step 6: Dihydroneopterin phosphate <=> 7,8-Dihydroneopterin. Reaction R04621. No gene is listed for this step.
- Alternative to steps 5-6: 7,8-Dihydroneopterin 3'-triphosphate <=> 7,8-Dihydroneopterin. 7,8-Dihydroneopterin 3'-triphosphate + 3 H2O <=> 7,8-Dihydroneopterin + 3 Orthophosphate (R04620, EC 3.1.3.1). Catalysed by alkaline phosphatase D: 11429826.
Step 7: 7,8-Dihydroneopterin <=> 6-(Hydroxymethyl)-7,8-dihydropterin. 7,8-Dihydroneopterin <=> Glycolaldehyde + 6-(Hydroxymethyl)-7,8-dihydropterin (R03504, EC 4.1.2.25). Catalysed by 7,8-dihydroneopterin aldolase/epimerase/oxygenase: 11418039, 25499506, 25499508.
Step 8: 6-(Hydroxymethyl)-7,8-dihydropterin <=> 6-Hydroxymethyl-7,8-dihydropterin diphosphate. ATP + 6-(Hydroxymethyl)-7,8-dihydropterin <=> AMP + 6-Hydroxymethyl-7,8-dihydropterin diphosphate (R03503, EC 2.7.6.3). Catalysed by 2-amino-4-hydroxy-6-hydroxymethyldihydropteridine diphosphokinase / dihydropteroate synthase: 11427230.
Step 9: From the product of step 7: 6-(Hydroxymethyl)-7,8-dihydropterin <=> Dihydropteroate. 6-(Hydroxymethyl)-7,8-dihydropterin + 4-Aminobenzoate <=> Dihydropteroate + H2O (R03066, EC 2.5.1.15). Catalysed by 2-amino-4-hydroxy-6-hydroxymethyldihydropteridine diphosphokinase / dihydropteroate synthase: 11427230.
Step 10: From the product of step 8: 6-Hydroxymethyl-7,8-dihydropterin diphosphate <=> Dihydropteroate. 6-Hydroxymethyl-7,8-dihydropterin diphosphate + 4-Aminobenzoate <=> Diphosphate + Dihydropteroate (R03067, EC 2.5.1.15). Catalysed by 2-amino-4-hydroxy-6-hydroxymethyldihydropteridine diphosphokinase / dihydropteroate synthase: 11427230.
Step 11: Dihydropteroate <=> Dihydrofolate. ATP + Dihydropteroate + L-Glutamate <=> ADP + Orthophosphate + Dihydrofolate (R02237, EC 6.3.2.12, 6.3.2.17). Catalysed by folylpolyglutamate synthase: 11408143, 11429316, 11430199, 25483316; dihydrofolate synthase: 25482370.
Step 12: Dihydrofolate <=> Tetrahydrofolate. Tetrahydrofolate + NAD+ <=> Dihydrofolate + NADH + H+ (R00936, EC 1.5.1.3). Catalysed by dihydrofolate reductase / thymidylate synthase: 11415341, 11440565, 25495385. Alternatively: Tetrahydrofolate + NADP+ <=> Dihydrofolate + NADPH + H+ (R00939, EC 1.5.1.3). Catalysed by dihydrofolate reductase / thymidylate synthase: 11415341, 11440565, 25495385.

[Pentose phosphate pathway (Pentose phosphate cycle) (module M00004, complete in this genome)]
Step 1: beta-D-Glucose 6-phosphate <=> D-Glucono-1,5-lactone 6-phosphate. beta-D-Glucose 6-phosphate + NADP+ <=> D-Glucono-1,5-lactone 6-phosphate + NADPH + H+ (R02736, EC 1.1.1.363, 1.1.1.49). Catalysed by glucose-6-phosphate 1-dehydrogenase: 11424460, 11427023, 11440318, 120577280, 25481550, 25495714. Alternatively: beta-D-Glucose 6-phosphate + NAD+ <=> D-Glucono-1,5-lactone 6-phosphate + NADH + H+ (R10907, EC 1.1.1.363). Catalysed by glucose-6-phosphate 1-dehydrogenase: 11424460, 11427023, 11440318, 120577280, 25481550, 25495714.
Step 2: D-Glucono-1,5-lactone 6-phosphate <=> 6-Phospho-D-gluconate. D-Glucono-1,5-lactone 6-phosphate + H2O <=> 6-Phospho-D-gluconate (R02035, EC 3.1.1.31). Catalysed by 6-phosphogluconolactonase: 11420516, 11437926, 25482355, 25482356.
Step 3: 6-Phospho-D-gluconate <=> D-Ribulose 5-phosphate. 6-Phospho-D-gluconate + NADP+ <=> D-Ribulose 5-phosphate + CO2 + NADPH + H+ (R01528, EC 1.1.1.44). Catalysed by 6-phosphogluconate dehydrogenase: 25497623, 25502143. Alternatively: 6-Phospho-D-gluconate + NAD+ <=> D-Ribulose 5-phosphate + CO2 + NADH + H+ (R10221, EC 1.1.1.343). Catalysed by 6-phosphogluconate dehydrogenase: 25497623, 25502143.
Step 4: D-Ribulose 5-phosphate <=> D-Xylulose 5-phosphate. Reaction R01529 (25490535, 25493830, 25497874), as in step 13 of module M00165.
Step 5: From the product of step 3: D-Ribulose 5-phosphate <=> D-Ribose 5-phosphate. Reaction R01056 (11409058, 11410188, 11421390), as in step 12 of module M00165.
Step 6: D-Ribose 5-phosphate + D-Xylulose 5-phosphate <=> Sedoheptulose 7-phosphate + D-Glyceraldehyde 3-phosphate. Reaction R01641 (11423341, 11424367), as in step 11 of module M00165.
Step 7: Sedoheptulose 7-phosphate + D-Glyceraldehyde 3-phosphate <=> D-Erythrose 4-phosphate + D-Fructose 6-phosphate. Reaction R08575 (11406940, 11410681, 25501975), as in step 9 of module M00165.
Step 8: D-Erythrose 4-phosphate + D-Xylulose 5-phosphate <=> D-Fructose 6-phosphate + D-Glyceraldehyde 3-phosphate. Reaction R01067 (11423341, 11424367), as in step 7 of module M00165.
Step 9: D-Fructose 6-phosphate <=> alpha-D-Glucose 6-phosphate. alpha-D-Glucose 6-phosphate <=> D-Fructose 6-phosphate (R13199, EC 5.3.1.9). Catalysed by glucose-6-phosphate isomerase: 11426025, 11434432.
Step 10: alpha-D-Glucose 6-phosphate <=> beta-D-Glucose 6-phosphate (R02739, EC 5.1.3.15, 5.3.1.9). Catalysed by glucose-6-phosphate 1-epimerase: 11406522, 11419460, 11426124, 11431767, 11438410, 11439651, 25495118; glucose-6-phosphate isomerase: 11426025, 11434432.

[Valine/isoleucine biosynthesis, pyruvate => valine / 2-oxobutanoate => isoleucine (module M00019, complete in this genome)]
Step 1: Pyruvate <=> (S)-2-Acetolactate. (S)-2-Acetolactate + CO2 <=> 2 Pyruvate (R00226, EC 2.2.1.6). Catalysed by acetolactate synthase I/II/III large subunit: 11407998, 11421182, 11425585; acetolactate synthase I/III small subunit: 11426593.
Step 2: (S)-2-Acetolactate <=> 3-Hydroxy-3-methyl-2-oxobutanoic acid (R05071, EC 1.1.1.86). Catalysed by ketol-acid reductoisomerase: 11418347.
Step 3: 3-Hydroxy-3-methyl-2-oxobutanoic acid => (R)-2,3-Dihydroxy-3-methylbutanoate. (R)-2,3-Dihydroxy-3-methylbutanoate + NADP+ <=> 3-Hydroxy-3-methyl-2-oxobutanoic acid + NADPH + H+ (R04440, EC 1.1.1.86). Catalysed by ketol-acid reductoisomerase: 11418347.
- Alternative to steps 2-3: (S)-2-Acetolactate => (R)-2,3-Dihydroxy-3-methylbutanoate. (R)-2,3-Dihydroxy-3-methylbutanoate + NADP+ <=> (S)-2-Acetolactate + NADPH + H+ (R04439, EC 1.1.1.86). Catalysed by ketol-acid reductoisomerase: 11418347.
Step 4: (R)-2,3-Dihydroxy-3-methylbutanoate <=> 3-Methyl-2-oxobutanoic acid. (R)-2,3-Dihydroxy-3-methylbutanoate <=> 3-Methyl-2-oxobutanoic acid + H2O (R04441, EC 4.2.1.9). Catalysed by dihydroxy-acid dehydratase: 11422645.
Step 5: 3-Methyl-2-oxobutanoic acid <=> L-Valine. L-Valine + 2-Oxoglutarate <=> 3-Methyl-2-oxobutanoic acid + L-Glutamate (R01214, EC 2.6.1.42). Catalysed by branched-chain amino acid aminotransferase: 11408371, 11410393, 11434910, 25490006.
Step 6: New starting compound: 2-Oxobutanoate <=> (S)-2-Aceto-2-hydroxybutanoate. Pyruvate + 2-Oxobutanoate <=> (S)-2-Aceto-2-hydroxybutanoate + CO2 (R08648, EC 2.2.1.6). Catalysed by acetolactate synthase I/II/III large subunit: 11407998, 11421182, 11425585; acetolactate synthase I/III small subunit: 11426593.
Step 7: (S)-2-Aceto-2-hydroxybutanoate <=> (R)-3-Hydroxy-3-methyl-2-oxopentanoate (R05069, EC 1.1.1.86). Catalysed by ketol-acid reductoisomerase: 11418347.
Step 8: (R)-3-Hydroxy-3-methyl-2-oxopentanoate => (R)-2,3-Dihydroxy-3-methylpentanoate. (R)-2,3-Dihydroxy-3-methylpentanoate + NADP+ <=> (R)-3-Hydroxy-3-methyl-2-oxopentanoate + NADPH + H+ (R05068, EC 1.1.1.86). Catalysed by ketol-acid reductoisomerase: 11418347.
Step 9: (R)-2,3-Dihydroxy-3-methylpentanoate <=> (S)-3-Methyl-2-oxopentanoic acid. (R)-2,3-Dihydroxy-3-methylpentanoate <=> (S)-3-Methyl-2-oxopentanoic acid + H2O (R05070, EC 4.2.1.9). Catalysed by dihydroxy-acid dehydratase: 11422645.
Step 10: (S)-3-Methyl-2-oxopentanoic acid <=> L-Isoleucine. L-Isoleucine + 2-Oxoglutarate <=> (S)-3-Methyl-2-oxopentanoic acid + L-Glutamate (R02199, EC 2.6.1.42). Catalysed by branched-chain amino acid aminotransferase: 11408371, 11410393, 11434910, 25490006.

[Glycolysis (Embden-Meyerhof pathway), glucose => pyruvate (module M00001, complete in this genome)]
Step 1: alpha-D-Glucose <=> alpha-D-Glucose 6-phosphate. ATP + alpha-D-Glucose <=> ADP + alpha-D-Glucose 6-phosphate (R01786, EC 2.7.1.1). Catalysed by hexokinase: 11408101, 11421234, 11421510, 11426910, 25496982.
Step 2: alpha-D-Glucose 6-phosphate <=> D-Fructose 6-phosphate. Reaction R13199 (11426025, 11434432), as in step 9 of module M00004.
Step 3: D-Fructose 6-phosphate <=> D-Fructose 1,6-bisphosphate. ATP + D-Fructose 6-phosphate <=> ADP + D-Fructose 1,6-bisphosphate (R00756, EC 2.7.1.11). Catalysed by 6-phosphofructokinase 1: 11405809, 11410489, 11415742, 11423706, 11430664, 11438579, 25490151, 25494344.
Step 4: D-Fructose 1,6-bisphosphate <=> Glycerone phosphate + D-Glyceraldehyde 3-phosphate. Reaction R01068 (11433706, 11440200, 11445395, 120576861, 25483885, 25485453, 25492390, 25494828), as in step 5 of module M00165.
Step 5: Glycerone phosphate <=> D-Glyceraldehyde 3-phosphate. Reaction R01015 (25487887, 25499344), as in step 4 of module M00165.
Step 6: D-Glyceraldehyde 3-phosphate <=> 3-Phospho-D-glyceroyl phosphate. Reaction R01061 (11407960, 11425454, 11441068, 25495698), as in step 3 of module M00165. Alternatively: Reaction R01063 (11428156, 11437530), as in step 3 of module M00165.
Step 7: 3-Phospho-D-glyceroyl phosphate <=> 3-Phospho-D-glycerate. Reaction R01512 (11421966, 11424739, 11441786, 25495634), as in step 2 of module M00165.
Step 8: 3-Phospho-D-glycerate <=> 2-Phospho-D-glycerate. 2-Phospho-D-glycerate <=> 3-Phospho-D-glycerate (R01518, EC 5.4.2.11, 5.4.2.12). Catalysed by 2,3-bisphosphoglycerate-dependent phosphoglycerate mutase: 11442350, 25489422; 2,3-bisphosphoglycerate-independent phosphoglycerate mutase: 11435852; 2,3-bisphosphoglycerate-dependent phosphoglycerate mutase: 11406747, 11417969.
